EMBL GEMs Kosakonia sacchari SP1: Glycolysis
Organism: Kosakonia sacchari SP1
3 reactions and 2 genes.
The model file names no subsystems; reactions are grouped by the subsystem or pathway that their identifiers have in BiGG, VMH, KEGG or MetaCyc, so a group may be only a fragment of its pathway.

1. Dehydrogluconokinase (2DHGLCK), EC 2.7.1.13
   ATP + 2 H+ + 2-Dehydro-D-gluconate → ADP + 6-Phospho-2-dehydro-D-gluconate  (cytosol)
   Genes: C813_RS23815

2. Phosphogluconate 2 dehydrogenase (PGLCNDH), EC 1.1.1.43
   NADPH + 6-Phospho-2-dehydro-D-gluconate ⇌ 6-Phospho-D-gluconate + 2 H+ + NADP+  (cytosol)
   Genes: WP_017458837.1

3. GADktpp, EC 1.1.99.3
   FAD [cytosol] + D-Gluconate [periplasm] ⇌ FADH2 [cytosol] + 2-Dehydro-D-gluconate [periplasm]

Genes: C813_RS23815, WP_017458837.1